One subsystem of blankName (JBiaggi/GECKO), a genome-scale metabolic model of Yarrowia lipolytica CLIB122: 10 reactions and 8 genes.

1. ATP phosphoribosyltransferase
   ATP + PRPP => diphosphate + 5-phosphoribosyl-ATP  (cytoplasm)
   Genes: YALI0C05170g

2. phosphoribosyl-ATP pyrophosphatase
   H2O + 5-phosphoribosyl-ATP => H+_p+1 + diphosphate + 1-(5-phosphoribosyl)-5'-AMP  (cytoplasm)
   Genes: YALI0A15950g

3. phosphoribosyl-AMP cyclohydrolase
   H2O + 1-(5-phosphoribosyl)-5'-AMP => 1-(5-phospho-D-ribosyl)-5-[(5-phospho-D-ribosylamino)methylideneamino]imidazole-4-carboxamide  (cytoplasm)
   Genes: YALI0A15950g

4. 1-(5-phosphoribosyl)-5-[(5-phosphoribosylamino)methylideneamino)imidazole-4-carboxamide isomerase
   1-(5-phospho-D-ribosyl)-5-[(5-phospho-D-ribosylamino)methylideneamino]imidazole-4-carboxamide => 5-[(5-phospho-1-deoxy-D-ribulos-1-ylamino)methylideneamino]-1-(5-phospho-D-ribosyl)imidazole-4-carboxamide  (cytoplasm)
   Genes: YALI0F05192g

5. Imidazole-glycerol-3-phosphate synthase
   5-[(5-phospho-1-deoxy-D-ribulos-1-ylamino)methylideneamino]-1-(5-phospho-D-ribosyl)imidazole-4-carboxamide + L-glutamine => H+_p+1 + L-glutamate + AICAR + D-erythro-1-(imidazol-4-yl)glycerol 3-phosphate  (cytoplasm)
   Genes: YALI0C07128g

6. histidinol-phosphate transaminase
   L-glutamate + 3-(imidazol-4-yl)-2-oxopropyl dihydrogen phosphate => 2-oxoglutarate + L-histidinol phosphate  (cytoplasm)
   Genes: YALI0E01254g

7. histidinol-phosphatase
   H2O + L-histidinol phosphate => phosphate + L-histidinol  (cytoplasm)
   Genes: YALI0E05049g

8. histidinol dehydrogenase
   H2O + 2 NAD + L-histidinol => 3 H+_p+1 + 2 NADH + L-histidine  (cytoplasm)
   Genes: YALI0A15950g

9. hnRNP arginine N-methyltransferase
   S-adenosyl-L-methionine + L-histidine => H+_p+1 + S-adenosyl-L-homocysteine + N(pros)-methyl-L-histidine  (cytoplasm)
   Genes: YALI0E18282g

10. imidazoleglycerol-phosphate dehydratase
   D-erythro-1-(imidazol-4-yl)glycerol 3-phosphate => H2O + 3-(imidazol-4-yl)-2-oxopropyl dihydrogen phosphate  (cytoplasm)
   Genes: YALI0E33957g

Subsystem: Histidine metabolism